Membrane Lipid Metabolism in an organism or community that the file does not name
Subsystem of SRR9274614.asm1 (Gibbons-Lab/2021_microbiome_course_data), a genome-scale metabolic model of an organism or community that the file does not name. It holds 6 reactions and 3 genes.
The model file names no subsystems; reactions are grouped by the subsystem or pathway that their identifiers have in BiGG, VMH, KEGG or MetaCyc, so a group may be only a fragment of its pathway.

1. Acetyl-CoA carboxylase (ACCOAC), EC 6.4.1.2
   Acetyl-CoA + ATP + Bicarbonate => ADP + H+ + Malonyl CoA + Phosphate  (cytosol)
   Genes: k141_133_272 or k141_133_273 or (k141_133_272 and k141_133_273)

2. Malonyl-CoA-ACP transacylase (MCOATA), EC 2.3.1.-, 2.3.1.0, 2.3.1.39, 2.3.1.85, 2.3.1.86
   Acyl carrier protein + Malonyl CoA <=> Coenzyme A + Malonyl-[acyl-carrier protein]  (cytosol)
   Genes: k141_133_274

3. Acyl-CoA dehydrogenase (butanoyl-CoA) (ACOAD1fr)
   Crotonoyl-CoA + Flavin adenine dinucleotide reduced => Butanoyl-CoA + Flavin adenine dinucleotide oxidized  (cytosol)

4. Acyl-CoA dehydrogenase (decanoyl-CoA) (ACOAD4f), EC 1.3.99.3
   Decanoyl-CoA (n-C10:0CoA) + Flavin adenine dinucleotide oxidized <=> Trans-Dec-2-enoyl-CoA + Flavin adenine dinucleotide reduced  (cytosol)

5. Acyl-CoA dehydrogenase (tetradecanoyl-CoA) (ACOAD6f), EC 1.3.3.6, 1.3.8.7, 1.3.8.8, 1.3.8.9, 1.3.99.-, 1.3.99.3
   Flavin adenine dinucleotide oxidized + Tetradecanoyl-CoA (n-C14:0CoA) <=> Flavin adenine dinucleotide reduced + Trans-Tetradec-2-enoyl-CoA  (cytosol)

6. 3-cis-2-trans-enoyl-CoA isomerase (CTECOAI6), EC 5.3.3.8
   Tetradecenoyl-CoA (n-C14:1CoA) <=> Trans-Tetradec-2-enoyl-CoA  (cytosol)

Genes: k141_133_272, k141_133_273, k141_133_274